Transport, Outer Membrane Porin in Escherichia coli str. K-12 substr. MG1655 (part 2 of 2)
Subsystem of ReBMGlcn (HelgeMonsson/MasterThesis), a genome-scale metabolic model of Escherichia coli str. K-12 substr. MG1655. It holds 276 reactions and 9 genes.
The model file names no subsystems; reactions are grouped by the subsystem or pathway that their identifiers have in BiGG, VMH, KEGG or MetaCyc, so a group may be only a fragment of its pathway.

reaction | equation | compartment | EC | gene rule | PMID
Glycerol-2-phosphate transport via diffusion (extracellular to periplasm) | Glycerol 2-phosphate [extracellular space] <=> Glycerol 2-phosphate [periplasm] | several | - | phoE or ompF or ompN or ompC | -
Glycerol-3-phosphate transport via diffusion (extracellular to periplasm) | Glycerol 3-phosphate [extracellular space] <=> Glycerol 3-phosphate [periplasm] | several | - | phoE or ompF or ompN or ompC | -
D-glycerate transport via diffusion (extracellular to periplasm) | (R)-Glycerate [extracellular space] <=> (R)-Glycerate [periplasm] | several | - | phoE or ompF or ompN or ompC | -
Glycolate transport via diffusion (extracellular to periplasm) | Glycolate [extracellular space] <=> Glycolate [periplasm] | several | - | phoE or ompF or ompN or ompC | -
Glycerol transport via diffusion (extracellular to periplasm) | Glycerol [extracellular space] <=> Glycerol [periplasm] | several | - | phoE or ompF or ompN or ompC | -
Glycine transport via diffusion (extracellular to periplasm) | Glycine [extracellular space] <=> Glycine [periplasm] | several | - | phoE or ompF or ompN or ompC | -
GMP transport via diffusion (extracellular to periplasm) | GMP [extracellular space] <=> GMP [periplasm] | several | - | ompC or phoE or ompF or ompN | -
Guanosine transport via diffusion (extracellular to periplasm) | Guanosine [extracellular space] <=> Guanosine [periplasm] | several | - | phoE or ompF or ompN or ompC | -
Glutathione (ox) transport via diffusion (extracellular to periplasm) | Oxidized glutathione [extracellular space] <=> Oxidized glutathione [periplasm] | several | - | phoE or ompF or ompN or ompC | -
Glutathione transport via diffusion (extracellular to periplasm) | Reduced glutathione [extracellular space] <=> Reduced glutathione [periplasm] | several | - | phoE or ompF or ompN or ompC | -
GTP transport via diffusion (extracellular to periplasm) | GTP [extracellular space] <=> GTP [periplasm] | several | - | ompN or ompC or phoE or ompF | -
Hydrogen peroxide transport via diffusion (external) | Hydrogen peroxide [extracellular space] <=> Hydrogen peroxide [periplasm] | several | - | phoE or ompF or ompN or ompC | -
H2O transport via diffusion (extracellular to periplasm) | H2O [extracellular space] <=> H2O [periplasm] | several | - | ompL or spontaneous or ompG or ompA or ompC or phoE or ompN or ompF | -
H2s transport via diffusion (extracellular to periplasm) | Hydrogen sulfide [extracellular space] <=> Hydrogen sulfide [periplasm] | several | - | ompN or ompC or phoE or ompF | -
Hydrogen transport via diffusion (extracellular to periplasm) | Hydrogen [extracellular space] <=> Hydrogen [periplasm] | several | - | phoE or ompF or ompN or ompC | -
3-hydroxycinnamic acid transport via diffusion (extracellular to periplasm) | 3-hydroxycinnamic acid [extracellular space] <=> 3-hydroxycinnamic acid [periplasm] | several | - | phoE or ompF or ompN or ompC | -
Mercury (Hg+2) transport via diffusion (extracellular to periplasm) | Mercury charged 2 [extracellular space] <=> Mercury charged 2 [periplasm] | several | - | phoE or ompF or ompN or ompC | -
L-histidine transport via diffusion (extracellular to periplasm) | L-Histidine [extracellular space] <=> L-Histidine [periplasm] | several | - | phoE or ompF or ompN or ompC | -
L-homoserine transport via diffusion (extracellular to periplasm) | L-Homoserine [extracellular space] <=> L-Homoserine [periplasm] | several | - | phoE or ompF or ompN or ompC | -
3-(3-hydroxyphenyl)propionate transport via diffusion (extracellular to periplasm) | 3-(3-hydroxy-phenyl)propionate [extracellular space] <=> 3-(3-hydroxy-phenyl)propionate [periplasm] | several | - | ompF or ompN or ompC or phoE | -
Hexanoate transport via diffusion (extracellular to periplasm) | Hexanoate (n-C6:0) [extracellular space] <=> Hexanoate (n-C6:0) [periplasm] | several | - | phoE or ompF or ompN or ompC | -
Hypoxanthine transport via diffusion (extracellular to periplasm) | Hypoxanthine [extracellular space] <=> Hypoxanthine [periplasm] | several | - | ompC or phoE or ompF or ompN | -
Proton transport via diffusion (extracellular to periplasm) | H+ [extracellular space] <=> H+ [periplasm] | several | - | phoE or ompF or ompN or ompC | -
L-idonate transport via diffusion (extracellular to periplasm) | L-Idonate [extracellular space] <=> L-Idonate [periplasm] | several | - | phoE or ompF or ompN or ompC | -
L-isoleucine transport via diffusion (extracellular to periplasm) | L-Isoleucine [extracellular space] <=> L-Isoleucine [periplasm] | several | - | phoE or ompF or ompN or ompC | -
IMP transport via diffusion (extracellular to periplasm) | IMP [extracellular space] <=> IMP [periplasm] | several | - | phoE or ompF or ompN or ompC | -
Indole transport via diffusion (extracellular to periplasm) | Indole [extracellular space] <=> Indole [periplasm] | several | - | phoE or ompF or ompN or ompC | -
Inositol transport via diffusion (extracellular to periplasm) | Myo-Inositol [extracellular space] <=> Myo-Inositol [periplasm] | several | - | phoE or ompF or ompN or ompC | -
Isethionate transport via diffusion (extracellular to periplasm) | Isethionic acid [extracellular space] <=> Isethionic acid [periplasm] | several | - | phoE or ompF or ompN or ompC | -
Potassium transport via diffusion (extracellular to periplasm) | Potassium [extracellular space] <=> Potassium [periplasm] | several | - | phoE or ompF or ompN or ompC | -
L-alanyl-D-glutamate transport via diffusion (extracellular to periplasm) | L-alanine-D-glutamate [extracellular space] <=> L-alanine-D-glutamate [periplasm] | several | - | ompC or ompN or phoE or ompF | -
L-alanyl-L-glutamate transport via diffusion (extracellular to periplasm) | L-alanine-L-glutamate [extracellular space] <=> L-alanine-L-glutamate [periplasm] | several | - | ompN or phoE or ompF or ompC | -
Lactose transport via diffusion (extracellular to periplasm) | Lactose [extracellular space] <=> Lactose [periplasm] | several | - | phoE or ompF or ompN or ompC | -
L-leucine transport via diffusion (extracellular to periplasm) | L-Leucine [extracellular space] <=> L-Leucine [periplasm] | several | - | phoE or ompF or ompN or ompC | -
Lipoate transport via diffusion (extracellular to periplasm) | Lipoate [extracellular space] <=> Lipoate [periplasm] | several | - | ompN or ompC or ompF or phoE | -
L-lysine transport via diffusion (extracellular to periplasm) | L-Lysine [extracellular space] <=> L-Lysine [periplasm] | several | - | phoE or ompF or ompN or ompC | -
L-Lyxose transport via diffusion (extracellular to periplasm) | L-Lyxose [extracellular space] <=> L-Lyxose [periplasm] | several | - | phoE or ompF or ompN or ompC | -
L-lactate transport via diffusion (extracellular to periplasm) | L-Lactate [extracellular space] <=> L-Lactate [periplasm] | several | - | ompF or ompN or ompC or phoE | -
D-Malate transport via diffusion (extracellular to periplasm) | D-Malate [extracellular space] <=> D-Malate [periplasm] | several | - | ompN or ompC or phoE or ompF | -
Malate transport via diffusion (extracellular to periplasm) | L-Malate [extracellular space] <=> L-Malate [periplasm] | several | - | phoE or ompF or ompN or ompC | -
Mannose 6-phosphate transport via diffusion (extracellular to periplasm) | D-Mannose 6-phosphate [extracellular space] <=> D-Mannose 6-phosphate [periplasm] | several | - | ompC or phoE or ompF or ompN | -
2-O-alpha-mannosyl-D-glycerate transport via diffusion (extracellular to periplasm) | 2(alpha-D-Mannosyl)-D-glycerate [extracellular space] <=> 2(alpha-D-Mannosyl)-D-glycerate [periplasm] | several | - | phoE or ompF or ompN or ompC | -
D-mannose transport via diffusion (extracellular to periplasm) | D-Mannose [extracellular space] <=> D-Mannose [periplasm] | several | - | phoE or ompF or ompN or ompC | -
Melibiose transport via diffusion (extracellular to periplasm) | Melibiose [extracellular space] <=> Melibiose [periplasm] | several | - | phoE or ompF or ompN or ompC | -
Methanol transport via diffusion (extracellular to periplasm) | Methanol [extracellular space] <=> Methanol [periplasm] | several | - | ompF or ompN or ompC or phoE | -
D-methionine transport via diffusion (extracellular to periplasm) | D-Methionine [extracellular space] <=> D-Methionine [periplasm] | several | - | phoE or ompF or ompN or ompC | -
L-methionine S-oxide diffusion (extracellular) | L-Methionine Sulfoxide [extracellular space] <=> L-Methionine Sulfoxide [periplasm] | several | - | phoE or ompF or ompN or ompC | -
L-methionine R-oxide diffusion (extracellular) | L-methionine-R-sulfoxide [extracellular space] <=> L-methionine-R-sulfoxide [periplasm] | several | - | phoE or ompF or ompN or ompC | -
L-methionine transport via diffusion (extracellular to periplasm) | L-Methionine [extracellular space] <=> L-Methionine [periplasm] | several | - | phoE or ompF or ompN or ompC | -
Magnesium (Mg+2) transport via diffusion (extracellular to periplasm) | Magnesium [extracellular space] <=> Magnesium [periplasm] | several | - | phoE or ompF or ompN or ompC | -
Minocycline transport via diffusion (extracellular to periplasm) | Minocycline [extracellular space] <=> Minocycline [periplasm] | several | - | ompN or phoE or ompF or ompC | -
S-methyl-L-methionine transport via diffusion (extracellular to periplasm) | S-Methyl-L-methionine [extracellular space] <=> S-Methyl-L-methionine [periplasm] | several | - | phoE or ompF or ompN or ompC | -
Mannitol transport via diffusion (extracellular to periplasm) | D-Mannitol [extracellular space] <=> D-Mannitol [periplasm] | several | - | ompN or ompC or phoE or ompF | -
Manganese (Mn+2) transport via diffusion (extracellular to periplasm) | Manganese [extracellular space] <=> Manganese [periplasm] | several | - | phoE or ompF or ompN or ompC | -
Molybdate transport via diffusion (extracellular to periplasm) | Molybdate [extracellular space] <=> Molybdate [periplasm] | several | - | phoE or ompF or ompN or ompC | -
Methanesulfonate transport via diffusion (extracellular to periplasm) | Methanesulfonate [extracellular space] <=> Methanesulfonate [periplasm] | several | - | phoE or ompF or ompN or ompC | -
Nitrious oxide transport via diffusion (extracellular to periplasm) | Nitrous oxide [extracellular space] <=> Nitrous oxide [periplasm] | several | - | phoE or ompF or ompN or ompC | -
Nicotinic acid transport via diffusion (extracellular to periplasm) | Nicotinate [extracellular space] <=> Nicotinate [periplasm] | several | - | phoE or ompF or ompN or ompC | -
Sodium transport via diffusion (extracellular to periplasm) | Sodium [extracellular space] <=> Sodium [periplasm] | several | - | phoE or ompF or ompN or ompC | -
Ammonia transport via diffusion (extracellular to periplasm) | Ammonium [extracellular space] <=> Ammonium [periplasm] | several | - | ompN or ompC or phoE or ompF | -
Nickel transport via diffusion (extracellular to periplasm) | Nickel [extracellular space] <=> Nickel [periplasm] | several | - | phoE or ompF or ompN or ompC | -
NMN transport via diffusion (extracellular to periplasm) | NMN [extracellular space] <=> NMN [periplasm] | several | - | phoE or ompF or ompN or ompC | -
Nitrite transport via diffusion (extracellular to periplasm) | Nitrite [extracellular space] <=> Nitrite [periplasm] | several | - | phoE or ompF or ompN or ompC | -
Nitrate transport via diffusion (extracellular to periplasm) | Nitrate [extracellular space] <=> Nitrate [periplasm] | several | - | ompN or phoE or ompF or ompC | -
Nitric oxide transport via diffusion (extracellular to periplasm) | Nitric oxide [extracellular space] <=> Nitric oxide [periplasm] | several | - | phoE or ompF or ompN or ompC | -
Superoxide anion transport via diffusion (extracellular to periplasm) | Superoxide anion [extracellular space] <=> Superoxide anion [periplasm] | several | - | ompN or ompC or phoE or ompF | -
Oxygen transport via diffusion (extracellular to periplasm) | O2 [extracellular space] <=> O2 [periplasm] | several | - | phoE or ompF or ompN or ompC | -
Octanoate transport via diffusion (extracellular to periplasm) | Octanoate (n-C8:0) [extracellular space] <=> Octanoate (n-C8:0) [periplasm] | several | - | phoE or ompF or ompN or ompC | -
Ornithine transport via diffusion (extracellular to periplasm) | Ornithine [extracellular space] <=> Ornithine [periplasm] | several | - | phoE or ompF or ompN or ompC | -
Orotate transport via diffusion (extracellular to periplasm) | Orotate [extracellular space] <=> Orotate [periplasm] | several | - | ompN or ompF or ompC or phoE | -
Phenethylacetaldehyde transport via diffusion (extracellular to periplasm) | Phenylacetaldehyde [extracellular space] <=> Phenylacetaldehyde [periplasm] | several | - | phoE or ompF or ompN or ompC | -
Phenethylamine transport via diffusion (extracellular to periplasm) | Phenethylamine [extracellular space] <=> Phenethylamine [periplasm] | several | - | phoE or ompF or ompN or ompC | -
L-phenylalanine transport via diffusion (extracellular to periplasm) | L-Phenylalanine [extracellular space] <=> L-Phenylalanine [periplasm] | several | - | phoE or ompF or ompN or ompC | -
Phosphate transport via diffusion (extracellular to periplasm) | Phosphate [extracellular space] <=> Phosphate [periplasm] | several | - | phoE or ompF or ompN or ompC | -
Pantothenate transport via diffusion (extracellular to periplasm) | (R)-Pantothenate [extracellular space] <=> (R)-Pantothenate [periplasm] | several | - | phoE or ompF or ompN or ompC | -
Propanal transport via diffusion (extracellular to periplasm) | Propanal [extracellular space] <=> Propanal [periplasm] | several | - | phoE or ompF or ompN or ompC | -
Propionate transport via diffusion | Propionate (n-C3:0) [extracellular space] <=> Propionate (n-C3:0) [periplasm] | several | - | phoE or ompN or ompF or ompC | -
3-phenylpropionate transport via diffusion (extracellular to periplasm) | Phenylpropanoate [extracellular space] <=> Phenylpropanoate [periplasm] | several | - | phoE or ompF or ompN or ompC | -
Phosphonate transport via diffusion (extracellular to periplasm) | Phosphonate [extracellular space] <=> Phosphonate [periplasm] | several | - | phoE or ompF or ompN or ompC | -
L-Prolinylglycine transport via diffusion (extracellular to periplasm) | L-Prolinylglycine [extracellular space] <=> L-Prolinylglycine [periplasm] | several | - | phoE or ompF or ompN or ompC | -
L-proline transport via diffusion (extracellular to periplasm) | L-Proline [extracellular space] <=> L-Proline [periplasm] | several | - | ompN or ompC or phoE or ompF | -
Psicoselysine transporter via diffusion (extracellular) | Psicoselysine [extracellular space] <=> Psicoselysine [periplasm] | several | - | ompF or ompC or ompN or phoE | -
Phospho-L-serine transport via diffusion (extracellular to periplasm) | O-Phospho-L-serine [extracellular space] <=> O-Phospho-L-serine [periplasm] | several | - | phoE or ompF or ompN or ompC | -
Pseudouridine transport via diffusion (extracellular to periplasm) | Pseudouridine [extracellular space] <=> Pseudouridine [periplasm] | several | - | ompF or ompN or ompC or phoE | -
Putrescine transport via diffusion (extracellular to periplasm) | Putrescine [extracellular space] <=> Putrescine [periplasm] | several | - | phoE or ompF or ompN or ompC | -
Pyridoxamine transport via diffusion (extracellular) | Pyridoxamine [extracellular space] <=> Pyridoxamine [periplasm] | several | - | ompC or ompF or ompN or phoE | -
Pyridoxine transport via diffusion (extracellular) | Pyridoxine [extracellular space] <=> Pyridoxine [periplasm] | several | - | ompC or ompF or ompN or phoE | -
Pyridoxal transport via diffusion (extracellular) | Pyridoxal [extracellular space] <=> Pyridoxal [periplasm] | several | - | ompC or ompF or ompN or phoE | -
Pyruvate transport via diffusion (extracellular to periplasm) | Pyruvate [extracellular space] <=> Pyruvate [periplasm] | several | - | phoE or ompF or ompN or ompC | -
Quinate transport via diffusion (extracellular to periplasm) | Quinate [extracellular space] <=> Quinate [periplasm] | several | - | ompC or ompN or phoE or ompF | -
Ribose 5-phosphate transport via diffusion (extracellular to periplasm) | Alpha-D-Ribose 5-phosphate [extracellular space] <=> Alpha-D-Ribose 5-phosphate [periplasm] | several | - | phoE or ompF or ompN or ompC | -
Ribose transport via diffusion (extracellular to periplasm) | D-Ribose [extracellular space] <=> D-Ribose [periplasm] | several | - | phoE or ompF or ompN or ompC | -
L-rhamnose transport via diffusion (extracellular to periplasm) | L-Rhamnose [extracellular space] <=> L-Rhamnose [periplasm] | several | - | phoE or ompC or ompF or ompN | -
D-sorbitol transport via diffusion (extracellular to periplasm) | D-Sorbitol [extracellular space] <=> D-Sorbitol [periplasm] | several | - | phoE or ompF or ompN or ompC | -
Selenate transport via diffusion (extracellular to periplasm) | Selenate [extracellular space] <=> Selenate [periplasm] | several | - | ompN or ompF or ompC or phoE | -
L-serine transport via diffusion (extracellular to periplasm) | L-Serine [extracellular space] <=> L-Serine [periplasm] | several | - | phoE or ompF or ompN or ompC | -
Shikimate transport via diffusion (extracellular to periplasm) | Shikimate [extracellular space] <=> Shikimate [periplasm] | several | - | phoE or ompF or ompN or ompC | -
Selenite transport via diffusion (extracellular to periplasm) | Selenite [extracellular space] <=> Selenite [periplasm] | several | - | ompN or ompF or ompC or phoE | -
SO2 transport via diffusion (extracellular to periplasm) | Sulfur dioxide [extracellular space] <=> Sulfur dioxide [periplasm] | several | - | phoE or ompF or ompN or ompC | -
Sulfite transport via diffusion (extracellular to periplasm) | Sulfite [extracellular space] <=> Sulfite [periplasm] | several | - | phoE or ompF or ompN or ompC | -
Sulfate transport via diffusion (extracellular to periplasm) | Sulfate [extracellular space] <=> Sulfate [periplasm] | several | - | phoE or ompF or ompN or ompC | -
Spermidine transport via diffusion (extracellular to periplasm) | Spermidine [extracellular space] <=> Spermidine [periplasm] | several | - | ompC or phoE or ompF or ompN | -
Succinate transport via diffusion (extracellular to periplasm) | Succinate [extracellular space] <=> Succinate [periplasm] | several | - | phoE or ompF or ompN or ompC | -
Sucrose transport transport via diffusion (extracellular to periplasm) | Sucrose [extracellular space] <=> Sucrose [periplasm] | several | - | phoE or ompF or ompN or ompC | -
Sulfoaceate transport via diffusion (extracellular to periplasm) | Sulfoacetate [extracellular space] <=> Sulfoacetate [periplasm] | several | - | ompN or ompC or phoE or ompF | -
D-tartrate transport via diffusion (extracellular to periplasm) | D-tartrate [extracellular space] <=> D-tartrate [periplasm] | several | - | ompN or ompC or phoE or ompF | -
Tartrate transport via diffusion (extracellular to periplasm) | L-tartrate [extracellular space] <=> L-tartrate [periplasm] | several | - | phoE or ompF or ompN or ompC | -
Taurine transport via diffusion (extracellular to periplasm) | Taurine [extracellular space] <=> Taurine [periplasm] | several | - | phoE or ompF or ompN or ompC | -
Thiocyanate transport via diffusion (extracellular to periplasm) | Thiocyanate [extracellular space] <=> Thiocyanate [periplasm] | several | - | phoE or ompF or ompN or ompC | -
Thymidine transport via diffusion (extracellular to periplasm) | Thymidine [extracellular space] <=> Thymidine [periplasm] | several | - | phoE or ompF or ompN or ompC | -
Thiamine transport via diffusion (extracellular to periplasm) | Thiamin [extracellular space] <=> Thiamin [periplasm] | several | - | phoE or ompF or ompN or ompC | -
Phospho-L-threonine transport via diffusion (extracellular to periplasm) | L-Threonine O-3-phosphate [extracellular space] <=> L-Threonine O-3-phosphate [periplasm] | several | - | phoE or ompF or ompN or ompC | -
L-threonine transport via diffusion (extracellular to periplasm) | L-Threonine [extracellular space] <=> L-Threonine [periplasm] | several | - | phoE or ompF or ompN or ompC | -
Thymine transport via diffusion (extracellular to periplasm) | Thymine [extracellular space] <=> Thymine [periplasm] | several | - | phoE or ompN or ompC or ompF | -
Trimethylamine N-oxide transport via diffusion (extracellular to periplasm) | Trimethylamine N-oxide [extracellular space] <=> Trimethylamine N-oxide [periplasm] | several | - | phoE or ompF or ompN or ompC | -
Trimethylamine transport via diffusion (extracellular to periplasm) | Trimethylamine [extracellular space] <=> Trimethylamine [periplasm] | several | - | phoE or ompF or ompN or ompC | -
Trehalose transport via diffusion (extracellular to periplasm) | Trehalose [extracellular space] <=> Trehalose [periplasm] | several | - | phoE or ompF or ompN or ompC | -
L-tryptophan transport via diffusion (extracellular to periplasm) | L-Tryptophan [extracellular space] <=> L-Tryptophan [periplasm] | several | - | phoE or ompF or ompN or ompC | -
Thiosulfate transport via diffusion (extracellular to periplasm) | Thiosulfate [extracellular space] <=> Thiosulfate [periplasm] | several | - | phoE or ompF or ompN or ompC | -
Tetracycline transport via diffusion (extracellular to periplasm) | Tetracycline [extracellular space] <=> Tetracycline [periplasm] | several | - | ompF or phoE or ompN or ompC | -
Tungstate transport via diffusion (extracellular to periplasm) | Tungstate [extracellular space] <=> Tungstate [periplasm] | several | - | ompF or ompC or ompN or phoE | -
Tyramine transport via diffusion (extracellular to periplasm) | Tyramine [extracellular space] <=> Tyramine [periplasm] | several | - | phoE or ompF or ompN or ompC | -
Phopho-L-tyrosine transport via diffusion (extracellular to periplasm) | Phosphotyrosine [extracellular space] <=> Phosphotyrosine [periplasm] | several | - | phoE or ompF or ompN or ompC | -
L-tyrosine transport via diffusion (extracellular to periplasm) | L-Tyrosine [extracellular space] <=> L-Tyrosine [periplasm] | several | - | phoE or ompF or ompN or ompC | -
UDP-N-acetyl-D-glucosamine transport via diffusion (extracellular to periplasm) | UDP-N-acetyl-D-glucosamine [extracellular space] <=> UDP-N-acetyl-D-glucosamine [periplasm] | several | - | phoE or ompF or ompN or ompC | -
UDP-N-acetyl-D-galactosamine transport via diffusion (extracellular to periplasm) | UDP-N-acetyl-D-galactosamine [extracellular space] <=> UDP-N-acetyl-D-galactosamine [periplasm] | several | - | phoE or ompF or ompN or ompC | -
UDPgalactose transport via diffusion (extracellular to periplasm) | UDPgalactose [extracellular space] <=> UDPgalactose [periplasm] | several | - | ompF or ompN or ompC or phoE | -
UDP-D-glucuronate transport via diffusion (extracellular to periplasm) | UDP-D-glucuronate [extracellular space] <=> UDP-D-glucuronate [periplasm] | several | - | phoE or ompF or ompN or ompC | -
UDPglucose transport via diffusion (extracellular to periplasm) | UDPglucose [extracellular space] <=> UDPglucose [periplasm] | several | - | phoE or ompF or ompN or ompC | -
UMP transport via diffusion (extracellular to periplasm) | UMP [extracellular space] <=> UMP [periplasm] | several | - | ompF or ompN or ompC or phoE | -
Uric acid transport | Urate [extracellular space] <=> Urate [periplasm] | several | - | ompC or phoE or ompF or ompN | -
Uracil transport via diffusion (extracellular to periplasm) | Uracil [extracellular space] <=> Uracil [periplasm] | several | - | phoE or ompF or ompN or ompC | -
Urea transport via diffusion (extracellular to periplasm) | Urea [extracellular space] <=> Urea [periplasm] | several | - | phoE or ompF or ompN or ompC | -
L-valine transport via diffusion (extracellular to periplasm) | L-Valine [extracellular space] <=> L-Valine [periplasm] | several | - | phoE or ompF or ompN or ompC | -
Xanthine transport via diffusion (extracellular to periplasm) | Xanthine [extracellular space] <=> Xanthine [periplasm] | several | - | phoE or ompF or ompN or ompC | -
XMP transport via diffusion (extracellular to periplasm) | Xanthosine 5'-phosphate [extracellular space] <=> Xanthosine 5'-phosphate [periplasm] | several | - | phoE or ompF or ompN or ompC | -
Xanthosine transport via diffusion (extracellular to periplasm) | Xanthosine [extracellular space] <=> Xanthosine [periplasm] | several | - | phoE or ompF or ompN or ompC | -
L-xylulose transport via diffusion (extracellular to periplasm) | L-Xylulose [extracellular space] <=> L-Xylulose [periplasm] | several | - | phoE or ompF or ompN or ompC | -
D-xylose transport via diffusion (extracellular to periplasm) | D-Xylose [extracellular space] <=> D-Xylose [periplasm] | several | - | phoE or ompF or ompN or ompC | -
Zinc (Zn+2) transport via diffusion (extracellular to periplasm) | Zinc [extracellular space] <=> Zinc [periplasm] | several | - | phoE or ompF or ompN or ompC | -